AGORA2 Streptococcus pneumoniae GA60132: Exchange/demand reaction
Organism: Streptococcus pneumoniae GA60132
157 reactions and 109 genes.

1. Demand for ATP, Cytosolic
   ATP + Water -> ADP + proton + hydrogenphosphate  (cytosol)
   MetaNetX MNXR892

2. DNA replication
   -> DNA replication  (cytosol)
   Genes: CN39_RS12260 and unknown gene and CN39_RS07025 and CN39_RS11585 and CN39_RS09015 and CN39_RS12265 and CN39_RS10270 and CN39_RS07405 and CN39_RS14220 and CN39_RS14225 and CN39_RS07415 and unknown gene and CN39_RS09890 and CN39_RS10720 and CN39_RS08815 and CN39_RS09680 and CN39_RS07225 and CN39_RS08180 and CN39_RS10115 and CN39_RS08890 and CN39_RS09035 and CN39_RS09815 and CN39_RS11455

3. Protein biosynthesis
   -> Protein biosynthesis  (cytosol)
   Genes: CN39_RS06230 and CN39_RS04660 and unknown gene and CN39_RS10430 and CN39_RS06395 and CN39_RS04705 and CN39_RS04630 and CN39_RS04595 and CN39_RS04605 and CN39_RS04710 and CN39_RS04880 and CN39_RS04665 and CN39_RS05620 and CN39_RS05615 and CN39_RS11580 and CN39_RS10725 and CN39_RS04875 and CN39_RS07070 and CN39_RS04645 and CN39_RS07565 and CN39_RS06185 and CN39_RS13620 and CN39_RS14150 and CN39_RS04680 and CN39_RS07330 and CN39_RS07140 and CN39_RS04810 and CN39_RS07700 and CN39_RS03995 and CN39_RS13445 and CN39_RS06175 and CN39_RS14085 and CN39_RS04690 and CN39_RS13405 and CN39_RS06800 and CN39_RS08305 and CN39_RS13545 and (CN39_RS08370 or CN39_RS13725 or CN39_RS13035) and CN39_RS07840 and CN39_RS06105 and CN39_RS08310 and CN39_RS10715 and CN39_RS14340 and CN39_RS04610 and CN39_RS04650 and CN39_RS0102465 and CN39_RS11065 and CN39_RS04675 and CN39_RS04635 and CN39_RS08990 and CN39_RS05490 and CN39_RS04670 and CN39_RS11050 and CN39_RS11210 and CN39_RS13720 and CN39_RS05005 and CN39_RS04615 and CN39_RS10030 and CN39_RS10060 and CN39_RS04620 and CN39_RS04600 and CN39_RS04720 and CN39_RS04625 and CN39_RS04685 and unknown gene and CN39_RS10425 and CN39_RS08980 and CN39_RS04640 and CN39_RS14030 and CN39_RS13660 and CN39_RS04655 and CN39_RS0102610 and CN39_RS0102475 and CN39_RS07570 and CN39_RS05000 and CN39_RS05610 and CN39_RS12900

4. RNA transcription
   -> RNA transcription  (cytosol)
   Genes: CN39_RS08820 and CN39_RS04715 and unknown gene and CN39_RS06030 and CN39_RS12750 and CN39_RS09715 and CN39_RS12755 and CN39_RS13185 and CN39_RS10795 and CN39_RS07090 and CN39_RS09820 and unknown gene and CN39_RS09720

Boundary reactions, cytosol, leaves the system: 5-deoxyribose; 5-Methylthio-D-ribose; Hydroquinone; Sodium; Ubiquinol-8; teichuronic acid (GlcA + GalNac, 45 repeating unit).

Boundary reactions, cytosol, both ways: 4,5-dihydroxy-2,3-pentanedione; Produced biomass; Peptidoglycan polymer (n-1 subunits).

Boundary reactions, extracellular space, both ways: meso-2,6-Diaminoheptanedioate; 4-Aminobenzoate; 4-Amino-5-hydroxymethyl-2-methylpyrimidine; 7-Aminoclonazepam; Tyr-194 of apo-glycogenin protein (primer for glycogen synthesis); Acetate; Acetaldehyde; N-acetyl-D-glucosamine; N-acetylneuraminate; Adenine; Adenosylcobalamin; L-alanine; L-alanyl-L-aspartate; L-alanyl-L-glutamine; L-alanyl-L-glutamate; L-alanylglycine; L-alanyl-L-histidine; L-alanyl-L-leucine; L-alanyl-L-threonine; 7-Amino Nitrozepam; L-arabinose; Arbutin; L-arginine; L-asparagine; L-aspartate; Biotin; calcium(2+); Cadmium; cellobiose; L-cysteinylglycine; Chloramphenicol; Chloride; Carbon dioxide; Co2+; Cu2+; L-cysteine; Clonazepam; Gemcitabine; 2,2-Difluorodeoxyuridine; Ethanol; formaldehyde; Fe2+; Fe3+; Folate; Formate; D-Fructose; D-Galactose; galactitol; D-Glucosamine; glycolaldehyde; D-glucose; D-glucuronate; L-glutamine; L-glutamate; Glycine; Glycyl-L-asparagine; Glycyl-L-aspartate; glycine betaine; Glycerol; Gly-Cys; Glycyl-L-glutamine; Glycyl-L-glutamate; glycogen, structure 2 (glycogenin-1,6-{7[1,4-Glc], 4[1,4-Glc]}); glycogen, structure 4 (glycogenin-1,6-{2[1,4-Glc], [1,4-Glc]}); glycogen, structure 5 (glycogenin-2[1,4-Glc]); Glycylleucine; Glycyl-L-methionine; Glycylphenylalanine; Glycylproline; Glycyl-L-tyrosine; proton; Water; Hydrogen sulfide; hyaluronan; hyaluronan degradation product 1; hyaluronan biosynthesis, precursor 1; Hg2+; L-histidine; L-isoleucine; Chicory inulin; potassium; Kestose (2 fru, 1 glc inulin-type fructo-oligosaccharide); Kestopentaose (4 fru, 1 glc inulin-type fructo-oligosaccharide); Kestotetraose (3 fru, 1 glc inulin-type fructo-oligosaccharide); L-lactate; Lactulose; Lactose; L-leucine; L-lysine; Maltose; Maltohexaose; maltotriose; D-Mannose; mannotriose (beta-1,4); D-Methionine; L-methionine; L-methionyl-L-alanine; L-methionine-R-sulfoxide; L-Methionine Sulfoxide; magnesium; Mn2+; D-Mannitol; Menaquinone 7; Sodium; Nicotinate; Nicotinamide; Nitrosochloramphenicol; Ammonium; NMN; Nitrate; Nitrazepam, Benzalin, Neozepam; O2; Ornithine; Lead; L-phenylalanine; Protoheme; hydrogenphosphate; (R)-Pantothenate; L-proline; Putrescine; Pyridoxine; Ubiquinone-8; Raffinose; Riboflavin; Salicin; D-glucitol; sulfate; Spermidine; Stachyose; Succinate; Sucrose; Thiamin; L-threonine; trimethylamine; Trimethylamine N-oxide; Trehalose; L-tryptophan; L-tyrosine; uracil; Urea; L-valine; Xanthine; aldehydo-D-xylose; Zinc.